iCHO3K_cho_generic (LewisLabUCSD/iCHO3K), a genome-scale metabolic model of an organism or community that the file does not name: subsystems with one or two reactions

GLYCAN AND GLYCOSAMINOGLYCAN METABOLISM
1. Hyaluronidase (HYAL)
   4 h2o + hyaluronan => 2 n-acetyl-d-glucosamine + 2 d-glucuronate  (lysosome)
   Genes: 100758272 or 100753318 or 100752414 or 100752718
2. Hyaluronidase, extracellular (HYALe)
   4 h2o + hyaluronan => 2 n-acetyl-d-glucosamine + 2 d-glucuronate  (extracellular space)
   Genes: 100758272 or 100753318 or 100752414 or 100752718

AMINO ACID DERIVATIVE
1. Dimethylarginine Dimethylaminohydrolase (DMARG)
   h2o + dimethylarginine <=> l-citrulline + proton + dimethylamine  (cytosol)
   Genes: 100761676 or 100767722
2. N-(omega)-Hydroxyarginine,NADPH:oxygen oxidoreductase (nitric-oxide-forming) (NWHARGOR)
   o2 + 2 n-(omega)-hydroxyarginine <=> 2 l-citrulline + 2 nitric oxide  (cytosol)
   Genes: 100752211 or 103158988 or 100773531

FATTY ACID OXIDATION
1. Beta oxidation of long chain fatty acid (odd chain) (FAOXC150130m)
   h2o + coenzyme a + nicotinamide adenine dinucleotide + flavin adenine dinucleotide oxidized + pentadecanoyl coenzyme a => acetyl-coa + proton + nicotinamide adenine dinucleotide - reduced + flavin adenine dinucleotide reduced + c13:0 fatty acyl-coa  (mitochondrion)
   Genes: 100767527 and 100757947 and 100758239